Pathway: Cysteine and methionine metabolism - Pseudomonas sp. AN-1
KEGG pathway psao00270
Organism: Pseudomonas sp. AN-1 (Prokaryotes > Bacteria > other Gammaproteobacteria > Pseudomonas)
The steps and any description are KEGG's general ones. This genome's genes are matched to them by orthology.
Only part of this genome's gene assignments is listed here.
Class: Metabolism > Amino acid metabolism

Cysteine and methionine are sulfur-containing amino acids. Cysteine is synthesized from serine through different pathways in different organism groups. In bacteria and plants, cysteine is converted from serine (via acetylserine) by transfer of hydrogen sulfide. In animals, methionine-derived homocysteine is used as sulfur source and its condensation product with serine (cystathionine) is converted to cysteine. Cysteine is metabolized to pyruvate in multiple routes. Methionine is an essential amino acid, which animals cannot synthesize. In bacteria and plants, methionine is synthesized from aspartate. S-Adenosylmethionine (SAM), synthesized from methionine and ATP, is a methyl group donor in many important transfer reactions including DNA methylation for regulation of gene expression. SAM may also be used to regenerate methionine in the methionine salvage pathway.

## Cysteine biosynthesis, serine => cysteine (module M00021, complete in this genome)
Step 1: L-Serine <=> O-Acetyl-L-serine. L-Serine + Acetyl-CoA <=> O-Acetyl-L-serine + CoA (R00586, EC 2.3.1.30). Catalysed by serine O-acetyltransferase: epsC (SK095_06380), cysE (SK095_09290), cysE (SK095_19005).
Step 2: O-Acetyl-L-serine + Hydrogen sulfide => L-Cysteine. O-Acetyl-L-serine + Hydrogen sulfide <=> L-Cysteine + Acetate (R00897, EC 2.5.1.47). Catalysed by cysteine synthase: cysK (SK095_00485).

## Methionine salvage pathway (module M00034, partly present)
Step 1: L-Methionine => S-Adenosyl-L-methionine. Orthophosphate + Diphosphate + S-Adenosyl-L-methionine <=> ATP + L-Methionine + H2O (R00177, EC 2.5.1.6). Catalysed by S-adenosylmethionine synthetase: SK095_01555, metK (SK095_17760).
Step 2: S-Adenosyl-L-methionine => S-Adenosylmethioninamine. S-Adenosyl-L-methionine + H+ <=> S-Adenosylmethioninamine + CO2 (R00178, EC 4.1.1.50). Catalysed by S-adenosylmethionine decarboxylase: speD (SK095_16295).
Step 3: S-Adenosylmethioninamine => 5'-Methylthioadenosine. S-Adenosylmethioninamine + Putrescine <=> 5'-Methylthioadenosine + Spermidine (R01920, EC 2.5.1.16). Catalysed by spermidine synthase: speE (SK095_01180).
Step 4: 5'-Methylthioadenosine => 5-Methylthio-D-ribose. Reaction R01401.
Step 5: 5-Methylthio-D-ribose => S-Methyl-5-thio-D-ribose 1-phosphate. Reaction R04143.
  Alternative to steps 4-5: 5'-Methylthioadenosine => S-Methyl-5-thio-D-ribose 1-phosphate. 5'-Methylthioadenosine + Orthophosphate <=> Adenine + S-Methyl-5-thio-D-ribose 1-phosphate (R01402, EC 2.4.2.28). Catalysed by purine-nucleoside/S-methyl-5'-thioadenosine phosphorylase / adenosine deaminase: pgeF (SK095_11970).
Step 6: S-Methyl-5-thio-D-ribose 1-phosphate <=> S-Methyl-5-thio-D-ribulose 1-phosphate (R04420, EC 5.3.1.23). Catalysed by methylthioribose-1-phosphate isomerase: mtnA (SK095_10710).
Step 7: S-Methyl-5-thio-D-ribulose 1-phosphate => 2,3-Diketo-5-methylthiopentyl-1-phosphate. S-Methyl-5-thio-D-ribulose 1-phosphate <=> 2,3-Diketo-5-methylthiopentyl-1-phosphate + H2O (R07392, EC 4.2.1.109). Catalysed by methylthioribulose-1-phosphate dehydratase: SK095_01165.
Step 8: 2,3-Diketo-5-methylthiopentyl-1-phosphate => 2-Hydroxy-3-keto-5-methylthiopentenyl-1-phosphate. Reaction R07393.
Step 9: 2-Hydroxy-3-keto-5-methylthiopentenyl-1-phosphate => 1,2-Dihydroxy-5-(methylthio)pent-1-en-3-one. Reaction R07394.
  Alternative to steps 8-9: 2,3-Diketo-5-methylthiopentyl-1-phosphate => 1,2-Dihydroxy-5-(methylthio)pent-1-en-3-one. 2,3-Diketo-5-methylthiopentyl-1-phosphate + H2O <=> 1,2-Dihydroxy-5-(methylthio)pent-1-en-3-one + Orthophosphate (R07395, EC 3.1.3.77). Catalysed by enolase-phosphatase E1: mtnC (SK095_01175).
Step 10: 1,2-Dihydroxy-5-(methylthio)pent-1-en-3-one => 4-Methylthio-2-oxobutanoic acid. 1,2-Dihydroxy-5-(methylthio)pent-1-en-3-one + Oxygen <=> 4-Methylthio-2-oxobutanoic acid + Formate (R07364, EC 1.13.11.54). Catalysed by 1,2-dihydroxy-3-keto-5-methylthiopentene dioxygenase: SK095_01170.
Step 11: 4-Methylthio-2-oxobutanoic acid => L-Methionine. 4-Methylthio-2-oxobutanoic acid + L-Glutamate <=> L-Methionine + 2-Oxoglutarate (R07396, EC 2.6.1.57). Catalysed by aromatic-amino-acid transaminase: SK095_00755.

## Methionine biosynthesis, aspartate => homoserine => methionine (module M00017, partly present)
Step 1: L-Aspartate => 4-Phospho-L-aspartate. ATP + L-Aspartate <=> ADP + 4-Phospho-L-aspartate (R00480, EC 2.7.2.4). Catalysed by aspartate kinase: SK095_09680, SK095_14390.
Step 2: 4-Phospho-L-aspartate => L-Aspartate 4-semialdehyde. L-Aspartate 4-semialdehyde + Orthophosphate + NADP+ <=> 4-Phospho-L-aspartate + NADPH + H+ (R02291, EC 1.2.1.11). Catalysed by aspartate-semialdehyde dehydrogenase: asd (SK095_09115).
Step 3: L-Aspartate 4-semialdehyde <=> L-Homoserine. L-Homoserine + NAD+ <=> L-Aspartate 4-semialdehyde + NADH + H+ (R01773, EC 1.1.1.3). Catalysed by homoserine dehydrogenase: SK095_10785. Alternatively: L-Homoserine + NADP+ <=> L-Aspartate 4-semialdehyde + NADPH + H+ (R01775, EC 1.1.1.3). Catalysed by homoserine dehydrogenase: SK095_10785.
Step 4: L-Homoserine <=> O-Succinyl-L-homoserine. Succinyl-CoA + L-Homoserine <=> CoA + O-Succinyl-L-homoserine (R01777, EC 2.3.1.46). Catalysed by homoserine O-acetyltransferase/O-succinyltransferase: SK095_13470.
Step 5: O-Succinyl-L-homoserine => L-Cystathionine. O-Succinyl-L-homoserine + L-Cysteine <=> L-Cystathionine + Succinate (R03260, EC 2.5.1.48). Catalysed by cystathionine gamma-synthase: SK095_06350.
Step 6: From the product of step 3: L-Homoserine => O-Phospho-L-homoserine. Reaction R01771.
Step 7: O-Phospho-L-homoserine => L-Cystathionine. Reaction R13363.
Step 8: L-Cystathionine => L-Homocysteine. Reaction R01286.
Step 9: L-Homocysteine => L-Methionine. 5-Methyltetrahydrofolate + L-Homocysteine <=> Tetrahydrofolate + L-Methionine (R00946, EC 2.1.1.13). Catalysed by 5-methyltetrahydrofolate--homocysteine methyltransferase: metH (SK095_04460). Alternatively: 5-Methyltetrahydropteroyltri-L-glutamate + L-Homocysteine <=> Tetrahydropteroyltri-L-glutamate + L-Methionine (R04405, EC 2.1.1.14). Catalysed by 5-methyltetrahydropteroyltriglutamate--homocysteine methyltransferase: metE (SK095_20815).

## Methionine degradation (module M00035, partly present)
Step 1: L-Methionine => S-Adenosyl-L-methionine. Reaction R00177 (SK095_01555, metK), as in step 1 of module M00034.
Step 2: S-Adenosyl-L-methionine => S-Adenosyl-L-homocysteine. S-Adenosyl-L-methionine + DNA cytosine <=> S-Adenosyl-L-homocysteine + 5-Methylcytosine in DNA (R04858, EC 2.1.1.37). Catalysed by DNA (cytosine-5)-methyltransferase 1: dcm (SK095_13220), SK095_13230.
Step 3: S-Adenosyl-L-homocysteine => L-Homocysteine. S-Adenosyl-L-homocysteine + H2O <=> Adenosine + L-Homocysteine (R00192, EC 3.13.2.1). Catalysed by adenosylhomocysteinase: ahcY (SK095_13325).
Step 4: L-Serine + L-Homocysteine => L-Cystathionine. Reaction R01290.

## Further reactions
  Methanethiol => L-Methionine. O-Acetyl-L-homoserine + Methanethiol <=> L-Methionine + Acetate (R00651, EC 2.5.1.49). Catalysed by O-acetylhomoserine (thiol)-lyase: SK095_18420.
  5'-Methylthioadenosine => 5'-S-Methyl-5'-thioinosine. 5'-Methylthioadenosine + H2O <=> 5'-S-Methyl-5'-thioinosine + Ammonia (R09660, EC 3.5.4.31). Catalysed by 5-methylthioadenosine/S-adenosylhomocysteine deaminase: SK095_10715.
  5'-S-Methyl-5'-thioinosine => S-Methyl-5-thio-D-ribose 1-phosphate. 5'-S-Methyl-5'-thioinosine + Orthophosphate <=> Hypoxanthine + S-Methyl-5-thio-D-ribose 1-phosphate (R09668, EC 2.4.2.44). Catalysed by 5'-methylthioinosine phosphorylase: SK095_00850.
  1,2-Dihydroxy-5-(methylthio)pent-1-en-3-one => 3-(Methylthio)propanoate. 1,2-Dihydroxy-5-(methylthio)pent-1-en-3-one + Oxygen <=> 3-(Methylthio)propanoate + Formate + CO (R07363, EC 1.13.11.53). Catalysed by 1,2-dihydroxy-3-keto-5-methylthiopentene dioxygenase: SK095_01170.
  S-Inosyl-L-homocysteine => S-Adenosyl-L-homocysteine. S-Adenosyl-L-homocysteine + H2O <=> S-Inosyl-L-homocysteine + Ammonia (R00193, EC 3.5.4.28). Catalysed by 5-methylthioadenosine/S-adenosylhomocysteine deaminase: SK095_10715.
  L-Homoserine => O-Acetyl-L-homoserine. Acetyl-CoA + L-Homoserine <=> CoA + O-Acetyl-L-homoserine (R01776, EC 2.3.1.31). Catalysed by homoserine O-acetyltransferase/O-succinyltransferase: SK095_13470.
  O-Acetyl-L-homoserine => L-Homocysteine. O-Acetyl-L-homoserine + Hydrogen sulfide <=> L-Homocysteine + Acetate (R01287, EC 2.5.1.49). Catalysed by O-acetylhomoserine (thiol)-lyase: SK095_18420.
  O-Acetyl-L-homoserine => L-Homocysteine. O-Acetyl-L-homoserine + Thiosulfate + Thioredoxin + H+ <=> L-Homocysteine + Sulfite + Thioredoxin disulfide + Acetate (R02026). Catalysed by cystathionine gamma-synthase: SK095_06350; O-acetylhomoserine (thiol)-lyase: SK095_18420.
  O-Acetyl-L-homoserine => L-Cystathionine. O-Acetyl-L-homoserine + L-Cysteine <=> L-Cystathionine + Acetate (R03217, EC 2.5.1.48). Catalysed by cystathionine gamma-synthase: SK095_06350.
  O-Succinyl-L-homoserine => 2-Oxobutanoate. O-Succinyl-L-homoserine + H2O <=> 2-Oxobutanoate + Succinate + Ammonia (R00999, EC 2.5.1.48). Catalysed by cystathionine gamma-synthase: SK095_06350.
  2-Oxobutanoate <=> (S)-2-Aminobutanoate. (S)-2-Aminobutanoate + 2-Oxoglutarate <=> 2-Oxobutanoate + L-Glutamate (R10991, EC 2.6.1.42). Catalysed by branched-chain amino acid aminotransferase: SK095_18475.
  (S)-2-Aminobutanoate => gamma-L-Glutamyl-L-2-aminobutyrate. ATP + L-Glutamate + (S)-2-Aminobutanoate <=> ADP + Orthophosphate + gamma-L-Glutamyl-L-2-aminobutyrate (R10993, EC 6.3.2.2). Catalysed by glutamate---cysteine ligase: gshA (SK095_17620).
  O-Succinyl-L-homoserine => L-Homocysteine. O-Succinyl-L-homoserine + Hydrogen sulfide <=> L-Homocysteine + Succinate (R01288, EC 2.5.1.48). Catalysed by cystathionine gamma-synthase: SK095_06350.
  3-Sulfino-L-alanine => 3-Sulfinylpyruvate. 3-Sulfino-L-alanine + 2-Oxoglutarate <=> 3-Sulfinylpyruvate + L-Glutamate (R02619, EC 2.6.1.1). Catalysed by aspartate aminotransferase: SK095_04205.
  Mercaptopyruvate => Pyruvate. Mercaptopyruvate + Thioredoxin <=> Hydrogen sulfide + Pyruvate + Thioredoxin disulfide (R03105, EC 2.8.1.2). Catalysed by thiosulfate/3-mercaptopyruvate sulfurtransferase: SK095_00435, SK095_18735.
  L-Cysteine <=> Mercaptopyruvate. L-Cysteine + 2-Oxoglutarate <=> Mercaptopyruvate + Glutamate (R00896, EC 2.6.1.1). Catalysed by aspartate aminotransferase: SK095_04205.
  L-Cysteate <=> 3-Sulfopyruvate. L-Cysteate + 2-Oxoglutarate <=> 3-Sulfopyruvate + L-Glutamate (R02433, EC 2.6.1.1). Catalysed by aspartate aminotransferase: SK095_04205.
  L-Cysteine <=> D-Cysteine (R00903, EC 5.1.1.10). Catalysed by amino-acid racemase: alr (SK095_02320).
  O-Phospho-L-serine <=> 3-Phosphonooxypyruvate. O-Phospho-L-serine + 2-Oxoglutarate <=> 3-Phosphonooxypyruvate + L-Glutamate (R04173, EC 2.6.1.52). Catalysed by phosphoserine aminotransferase: serC (SK095_10700).
  3-Phosphonooxypyruvate <=> 3-Phospho-D-glycerate. 3-Phospho-D-glycerate + NAD+ <=> 3-Phosphonooxypyruvate + NADH + H+ (R01513, EC 1.1.1.95). Catalysed by D-3-phosphoglycerate dehydrogenase / 2-oxoglutarate reductase: serA (SK095_17235).
  O-Phospho-L-serine => L-Cysteine. O-Phospho-L-serine + Hydrogen sulfide <=> L-Cysteine + Orthophosphate (R07274, EC 2.5.1.47). Catalysed by cysteine synthase: cysK.
  O-Acetyl-L-serine => S-Sulfo-L-cysteine. O-Acetyl-L-serine + Thiosulfate <=> S-Sulfo-L-cysteine + Acetate (R03132, EC 2.5.1.144). Catalysed by S-sulfo-L-cysteine synthase (O-acetyl-L-serine-dependent): cysM (SK095_10105).

## Modules complete in this genome
  Cysteine biosynthesis, serine => cysteine (M00021)
